One subsystem of KBase model GCF_000006685.1, a genome-scale metabolic model of Chlamydia muridarum str. Nigg: 12 reactions and 2 genes.
The model file names no subsystems; reactions are grouped by the subsystem or pathway that their identifiers have in BiGG, VMH, KEGG or MetaCyc, so a group may be only a fragment of its pathway.

1. CoA:apo-[acyl-carrier-protein] pantetheinephosphotransferase, EC 2.7.8.-, 2.7.8.7
   CoA + apo-ACP <=> Adenosine 3-5-bisphosphate + ACP  (cytosol)
   Genes: acpS

2. acyl carrier protein synthase, mitochondrial
   Adenosine 3-5-bisphosphate + 2 H+ + Phosphopantetheine => H2O + CoA  (cytosol)

3. 2,3-Dihydroxy-3-methylbutanoate:NADP+ oxidoreductase (isomerizing), EC 1.1.1.86
   NADPH + H+ + ALCTT => NADP + 2,3-Dihydroxy-isovalerate  (cytosol)

4. 2,3-Dihydroxy-3-methylbutanoate hydro-lyase, EC 4.2.1.9
   2,3-Dihydroxy-isovalerate => H2O + 3-Methyl-2-oxobutanoate  (cytosol)

5. 5,10-Methylenetetrahydrofolate:3-methyl-2-oxobutanoate hydroxymethyltransferase, EC 2.1.2.11
   H2O + 3-Methyl-2-oxobutanoate + 5-10-Methylenetetrahydrofolate => Tetrahydrofolate + 2-Dehydropantoate  (cytosol)

6. (R)-Pantoate:NADP+ 2-oxidoreductase, EC 1.1.1.169
   NADPH + H+ + 2-Dehydropantoate => NADP + Pantoate  (cytosol)

7. Pantothenate amidohydrolase, EC 3.5.1.22
   beta-Alanine + Pantoate => H2O + PAN  (cytosol)

8. ATP:pantothenate 4'-phosphotransferase, EC 2.7.1.33
   ATP + PAN => ADP + H+ + 4-phosphopantothenate  (cytosol)

9. (R)-4'-Phosphopantothenate:L-cysteine ligase, EC 6.3.2.5, 6.3.2.51
   ATP + L-Cysteine + 4-phosphopantothenate => PPi + AMP + 2 H+ + (R)-4'-Phosphopantothenoyl-L-cysteine  (cytosol)

10. N-[(R)-4'-Phosphopantothenoyl]-L-cysteine carboxy-lyase, EC 4.1.1.36
   H+ + (R)-4'-Phosphopantothenoyl-L-cysteine => CO2 + Phosphopantetheine  (cytosol)

11. Dephospho-CoA nucleotidohydrolase, EC 3.6.1.9
   AMP + 2 H+ + Phosphopantetheine => H2O + Dephospho-CoA  (cytosol)

12. ATP:dephospho-CoA 3'-phosphotransferase, EC 2.7.1.24
   ATP + Dephospho-CoA => ADP + CoA + H+  (cytosol)
   Genes: coaE

Subsystem: Pantothenate and CoA biosynthesis